C5-branched dibasic acid metabolism in Saccharomyces cerevisiae S288C
Subsystem of Model Exported from COBRA Toolbox (hongzhonglu/yeast_GEM_multi_omics_analysis), a genome-scale metabolic model of Saccharomyces cerevisiae S288C. It holds 3 reactions and 2 genes.

reaction | equation | compartment | EC | gene rule | PMID
r_0668: itaconate-CoA ligase (ADP-forming) | ATP + CoA + itaconate <-> ADP + itaconyl-CoA + phosphate | cytoplasm | - | LSC2 and LSC1 | -
r_1008: spontaneous cis-aconitate(3-) to trans-aconitate | cis-aconitate <-> trans-aconitate | cytoplasm | - | - | -
r_1009: spontaneous cis-aconitate(3-) to trans-aconitate | cis-aconitate <-> trans-aconitate | cytoplasm | - | - | -

Genes: LSC2, LSC1